One subsystem of AGORA2 Acinetobacter haemolyticus TG19599, a genome-scale metabolic model of Acinetobacter haemolyticus TG19599, version 2.01: 17 reactions and 36 genes.

- ATP + 5-Phospho-alpha-D-ribose 1-diphosphate => Diphosphate + 1-(5-Phosphoribosyl)-ATP in the cytosol. ATP phosphoribosyltransferase (EC 2.4.2.17), encoded by (hisG or B793_RS0103210) or (unknown gene and (B793_RS0113860 or WP_005082069.1)).
- H2O + 1-(5-Phosphoribosyl)-ATP => H+ + Diphosphate + 1-(5-Phosphoribosyl)-AMP in the cytosol. phosphoribosyl-ATP pyrophosphatase (EC 3.6.1.31), encoded by (B793_RS0103005 or B793_RS0112280) and B793_RS0112280.
- H2O + 1-(5-Phosphoribosyl)-AMP => 1-(5-Phosphoribosyl)-5-[(5-phosphoribosylamino)methylideneamino]imidazole-4-carboxamide in the cytosol. phosphoribosyl-AMP cyclohydrolase (EC 3.5.4.19), encoded by B793_RS0112280 and (B793_RS0112280 or B793_RS0103005).
- 1-(5-Phosphoribosyl)-5-[(5-phosphoribosylamino)methylideneamino]imidazole-4-carboxamide <=> 5-[(5-phospho-1-deoxyribulos-1-ylamino)methylideneamino]-1-(5-phosphoribosyl)imidazole-4-carboxamide in the cytosol. 1-(5-phosphoribosyl)-5-[(5-phosphoribosylamino)methylideneamino)imidazole-4-carboxamide isomerase (EC 5.3.1.16), encoded by B793_RS0105390 or WP_005087083.1.
- L-glutamine + 5-[(5-phospho-1-deoxyribulos-1-ylamino)methylideneamino]-1-(5-phosphoribosyl)imidazole-4-carboxamide => 5-Amino-1-(5-Phospho-D-ribosyl)imidazole-4-carboxamide + D-erythro-1-(Imidazol-4-yl)glycerol 3-phosphate + L-glutamate + H+ in the cytosol. Imidazole-glycerol-3-phosphate synthase (EC 2.4.2.-), encoded by (hisF or B793_RS0105420) and B793_RS0105380.
- D-erythro-1-(Imidazol-4-yl)glycerol 3-phosphate => H2O + 3-(Imidazol-4-yl)-2-oxopropyl phosphate in the cytosol. imidazoleglycerol-phosphate dehydratase (EC 4.2.1.19), encoded by B793_RS0105375 or hisB.
- 2-Oxoglutarate + L-Histidinol phosphate <=> L-glutamate + 3-(Imidazol-4-yl)-2-oxopropyl phosphate in the cytosol. Histidinol-phosphate aminotransferase (EC 2.6.1.9), encoded by unknown gene and B793_RS0103190.
- H2O + L-Histidinol + 2 NAD+ => 3 H+ + L-histidine + 2 NADH in the cytosol. histidinol dehydrogenase (EC 1.1.1.23), encoded by B793_RS0103195 or WP_005081262.1.
- L-histidine => Ammonium + Urocanate in the cytosol. Histidase (EC 4.3.1.3), encoded by WP_005082568.1 or B793_RS0106320.
- H2O + Urocanate => 4-Imidazolone-5-propanoate in the cytosol. Urocanase (EC 4.2.1.49), encoded by WP_026057265.1 or B793_RS0106315.
- 4-Imidazolone-5-propanoate + H2O => N-Formimidoyl-L-glutamate + H+ in the cytosol. Imidazolonepropionase (EC 3.5.2.7), encoded by WP_005082571.1 or B793_RS0106325.
- N-Formimidoyl-L-glutamate + H2O + H+ => Formamide + L-glutamate in the cytosol. formimidoylglutamase (EC 3.5.3.8), encoded by B793_RS0106330 or B793_RS0100130.
- H+ + L-histidine => CO2 + Histamine in the cytosol. Histidine Decarboxylase (EC 4.1.1.22, 4.1.1.28), encoded by (WP_005084750.1 or B793_RS0100820) or (WP_005087393.1 or B793_RS0115665).
- L-Histidinol + NAD+ <=> H+ + L-Histidinal + NADH in the cytosol. L-histidinol:NAD+ oxidoreductase, encoded by (B793_RS0103195 or WP_005081262.1) or (B793_RS0103195 or WP_005081262.1).
- H2O + L-Histidinal + NAD+ => 2 H+ + L-histidine + NADH in the cytosol. L-histidinal:NAD+ oxidoreductase, encoded by (WP_005081262.1 or B793_RS0103195) or (B793_RS0103195 or WP_005081262.1).
- H2O + imidazole-4-acetaldehyde + NAD+ => 2 H+ + imidazol-4-ylacetate + NADH in the cytosol. Imidazole Acetaldeyde Dehydrogenase (EC 1.2.1.3), encoded by B793_RS0111000 or B793_RS0109995 or WP_005081647.1 or B793_RS0116260 or B793_RS0101890 or B793_RS0109990.
- H2O + N-Formyl-L-aspartate <=> L-aspartate + Formate in the cytosol. N-Formyl-L-aspartate amidohydrolase, encoded by WP_005087338.1 or B793_RS0105315.

Genes: hisG, B793_RS0103210, B793_RS0113860, WP_005082069.1, B793_RS0106330, B793_RS0100130, WP_005082568.1, B793_RS0106320, WP_005084750.1, B793_RS0100820, WP_005087393.1, B793_RS0115665, B793_RS0103195, WP_005081262.1, B793_RS0103190, hisF, B793_RS0105420, B793_RS0105380, B793_RS0105375, hisB, B793_RS0111000, B793_RS0109995, WP_005081647.1, B793_RS0116260, B793_RS0101890, B793_RS0109990, WP_005082571.1, B793_RS0106325, WP_005087338.1, B793_RS0105315, B793_RS0112280, B793_RS0103005, B793_RS0105390, WP_005087083.1, WP_026057265.1, B793_RS0106315

Subsystem: Histidine metabolism